One subsystem of 1219382.0 (lanl/friendlyNets), a genome-scale metabolic model of Acinetobacter nectaris: 3 reactions and 3 genes.
The model file names no subsystems; reactions are grouped by the subsystem or pathway that their identifiers have in BiGG, VMH, KEGG or MetaCyc, so a group may be only a fragment of its pathway.

1. UDP-N-acetylmuramate:L-alanine ligase (ADP-forming), EC 6.3.2.8
   ATP + L-Alanine + UDP-MurNAc => UDP-N-acetylmuramoyl-L-alanine + ADP + Phosphate + H+  (cytosol)
   Genes: MCF9046151.1

2. UDP-N-acetylmuramoyl-L-alanine:D-glutamate ligase(ADP-forming), EC 6.3.2.9
   D-Glutamate + ATP + UDP-N-acetylmuramoyl-L-alanine => ADP + Phosphate + H+ + UDP-N-acetylmuramoyl-L-alanyl-D-glutamate  (cytosol)
   Genes: MCF9045768.1

3. glutamate racemase, EC 5.1.1.3
   L-Glutamate <=> D-Glutamate  (cytosol)
   Genes: MCF9046838.1

Subsystem: D-Glutamine and D-glutamate metabolism